Path2Models BMID000000141689: Ubiquinone and other terpenoid-quinone biosynthesis
Organism: Campylobacter jejuni subsp. jejuni serotype O:2 (strain NCTC 11168)
9 reactions and 7 genes.
The model assigns no subsystems; reactions are grouped by the KEGG pathway of their KEGG reaction, so a group may be only a fragment of its pathway. Arrows are two-way because the pipeline did not curate directions.

1. 4-hydroxy-3-polyprenylbenzoate carboxy-lyase, EC 4.1.1.-
   H(+) + 4-Hydroxy-3-polyprenylbenzoate <=> CO(2) + 2-Polyprenylphenol  (intracellular)
   Genes: ubiD [Cj0546] or Cj0768c

2. 3-octaprenyl-4-hydroxybenzoate carboxy-lyase, EC 4.1.1.-
   H(+) + 4-hydroxy-3-octaprenylbenzoate <=> CO(2) + 2-octaprenylphenol  (intracellular)
   Genes: ubiD [Cj0546] or Cj0768c

3. R06859, EC 2.1.1.163
   H(+) + Phylloquinone + S-adenosyl-L-homocysteine <=> S-adenosyl-L-methionine + demethylphylloquinone  (intracellular)
   Genes: ubiE [Cj0324]

4. S-adenosyl-L-methione:demethylmenaquinone methyltransferase, EC 2.1.1.163
   H(+) + S-adenosyl-L-homocysteine + Menaquinone <=> S-adenosyl-L-methionine + 2-Demethylmenaquinone  (intracellular)
   Genes: ubiE [Cj0324]

5. R08774, EC 2.1.1.201
   S-adenosyl-L-homocysteine + 2-Polyprenyl-3-methyl-6-methoxy-1,4-benzoquinone <=> S-adenosyl-L-methionine + 2-Polyprenyl-6-methoxy-1,4-benzoquinone  (intracellular)
   Genes: ubiE [Cj0324]

6. methyltransferase, EC 2.1.1.163, 2.1.1.201
   H(+) + S-adenosyl-L-homocysteine + 2-Octaprenyl-3-methyl-6-methoxy-1,4-benzoquinone <=> S-adenosyl-L-methionine + 6-methoxy-2-octaprenyl-1,4-benzoquinone  (intracellular)
   Genes: ubiE [Cj0324]

7. L-tyrosine:2-oxoglutarate aminotransferase, EC 2.6.1.1, 2.6.1.5, 2.6.1.57, 2.6.1.9
   2-oxoglutarate + L-tyrosine zwitterion <=> 3-(4-hydroxyphenyl)pyruvate + L-glutamate  (intracellular)
   Genes: aspB [Cj0762c] or hisC [Cj0317] or Cj1437c

8. Polyisopentenylpyrolinate:4-hydroxybenzoate nonaprenyltransferase, EC 2.5.1.-, 2.5.1.39
   H(+) + diphosphate(3-) + 4-Hydroxy-3-polyprenylbenzoate <=> 4-hydroxybenzoate + all-trans-Polyprenyl diphosphate  (intracellular)
   Genes: ubiA [Cj0164c]

9. all-trans-octaprenyl-diphosphate:4-hydroxybenzoate 3-octaprenyltransferase, EC 2.5.1.-, 2.5.1.39
   4-hydroxybenzoate + all-trans-Octaprenyl diphosphate <=> diphosphate(3-) + 4-hydroxy-3-octaprenylbenzoate  (intracellular)
   Genes: ubiA [Cj0164c]